# Biosynthesis of cofactors - Vibrio vulnificus MO6-24/O (part 1 of 2)
KEGG pathway vvm01240
Organism: Vibrio vulnificus MO6-24/O (Prokaryotes > Bacteria > other Gammaproteobacteria > Vibrio)
The steps and any description are KEGG's general ones. This genome's genes are matched to them by orthology.
Only part of this genome's gene assignments is listed here.
Class: Pathway map

## Heme biosynthesis, plants and bacteria, glutamate => heme (module M00121, complete in this genome)
1) L-Glutamate => L-Glutamyl-tRNA(Glu). tRNA(Glu) + L-Glutamate + ATP <=> L-Glutamyl-tRNA(Glu) + Diphosphate + AMP (R05578, EC 6.1.1.17). Catalysed by glutamyl-tRNA synthetase: VVMO6_02276.
2) L-Glutamyl-tRNA(Glu) => (S)-4-Amino-5-oxopentanoate. L-Glutamyl-tRNA(Glu) + NADPH + H+ <=> (S)-4-Amino-5-oxopentanoate + tRNA(Glu) + NADP+ (R04109, EC 1.2.1.70). Catalysed by glutamyl-tRNA reductase: VVMO6_02294.
3) (S)-4-Amino-5-oxopentanoate => 5-Aminolevulinate. 5-Aminolevulinate <=> (S)-4-Amino-5-oxopentanoate (R02272, EC 5.4.3.8). Catalysed by glutamate-1-semialdehyde 2,1-aminomutase: VVMO6_00575.
4) 5-Aminolevulinate => Porphobilinogen. 2 5-Aminolevulinate <=> Porphobilinogen + 2 H2O (R00036, EC 4.2.1.24). Catalysed by porphobilinogen synthase: VVMO6_02896.
5) Porphobilinogen => Hydroxymethylbilane. 4 Porphobilinogen + H2O <=> Hydroxymethylbilane + 4 Ammonia (R00084, EC 2.5.1.61). Catalysed by hydroxymethylbilane synthase: VVMO6_00098.
6) Hydroxymethylbilane => Uroporphyrinogen III. Hydroxymethylbilane <=> Uroporphyrinogen III + H2O (R03165, EC 4.2.1.75). Catalysed by uroporphyrinogen-III synthase: VVMO6_00097.
7) Uroporphyrinogen III => Coproporphyrinogen III. Uroporphyrinogen III <=> Coproporphyrinogen III + 4 CO2 (R03197, EC 4.1.1.37). Catalysed by uroporphyrinogen decarboxylase: VVMO6_00170.
8) Coproporphyrinogen III => Protoporphyrinogen IX. Coproporphyrinogen III + Oxygen <=> Protoporphyrinogen IX + 2 CO2 + 2 H2O (R03220, EC 1.3.3.3). Catalysed by coproporphyrinogen III oxidase: VVMO6_00046. Alternatively: Coproporphyrinogen III + 2 S-Adenosyl-L-methionine <=> Protoporphyrinogen IX + 2 CO2 + 2 L-Methionine + 2 5'-Deoxyadenosine (R06895, EC 1.3.98.3). Catalysed by oxygen-independent coproporphyrinogen III oxidase: VVMO6_02888.
9) Protoporphyrinogen IX => Protoporphyrin. Protoporphyrinogen IX + 3 Quinone <=> Protoporphyrin + 3 Hydroquinone (R09489, EC 1.3.5.3). Catalysed by menaquinone-dependent protoporphyrinogen oxidase: VVMO6_02950.
10) Protoporphyrin => Heme. Protoporphyrin + Fe2+ <=> Heme + 2 H+ (R00310, EC 4.98.1.1). Catalysed by protoporphyrin/coproporphyrin ferrochelatase: VVMO6_02223.

## Cobalamin biosynthesis, cobyrinate a,c-diamide => cobalamin (module M00122, complete in this genome)
1) Cob(II)yrinate a,c diamide => Adenosyl cobyrinate a,c diamide. 2 ATP + 2 Cob(II)yrinate a,c diamide + [Reduced NADPH---hemoprotein reductase] <=> 2 Triphosphate + 2 Adenosyl cobyrinate a,c diamide + [Oxidized NADPH---hemoprotein reductase] (R12184, EC 2.5.1.17). Catalysed by cob(I)alamin adenosyltransferase: VVMO6_01954.
2) Adenosyl cobyrinate a,c diamide => Adenosyl cobyrinate hexaamide. Adenosyl cobyrinate a,c diamide + 4 L-Glutamine + 4 ATP + 4 H2O <=> Adenosyl cobyrinate hexaamide + 4 L-Glutamate + 4 Orthophosphate + 4 ADP (R05225, EC 6.3.5.10). Catalysed by adenosylcobyric acid synthase: VVMO6_03809.
3) Adenosyl cobyrinate hexaamide => Adenosyl cobinamide. ATP + Adenosyl cobyrinate hexaamide + (R)-1-Aminopropan-2-ol <=> ADP + Orthophosphate + Adenosyl cobinamide (R07302, EC 6.3.1.10). Catalysed by adenosylcobinamide-phosphate synthase: VVMO6_02558.
4) Adenosyl cobinamide => Adenosyl cobinamide phosphate. Adenosyl cobinamide + ATP <=> Adenosyl cobinamide phosphate + ADP (R05221, EC 2.7.1.156). Catalysed by adenosylcobinamide kinase / adenosylcobinamide-phosphate guanylyltransferase: VVMO6_01741. Alternatively: Adenosyl cobinamide + GTP <=> Adenosyl cobinamide phosphate + GDP (R06558, EC 2.7.1.156). Catalysed by adenosylcobinamide kinase / adenosylcobinamide-phosphate guanylyltransferase: VVMO6_01741.
Alternative to steps 3-4: Adenosyl cobyrinate hexaamide => Adenosyl cobinamide phosphate. Adenosyl cobyrinate hexaamide + D-1-Aminopropan-2-ol O-phosphate + ATP <=> Adenosyl cobinamide phosphate + ADP + Orthophosphate (R06529, EC 6.3.1.10). Catalysed by adenosylcobinamide-phosphate synthase: VVMO6_02558.
5) Adenosyl cobinamide phosphate => Adenosine-GDP-cobinamide. Adenosyl cobinamide phosphate + GTP <=> Adenosine-GDP-cobinamide + Diphosphate (R05222, EC 2.7.7.62). Catalysed by adenosylcobinamide kinase / adenosylcobinamide-phosphate guanylyltransferase: VVMO6_01741.
6) New starting compound: Dimethylbenzimidazole => N1-(5-Phospho-alpha-D-ribosyl)-5,6-dimethylbenzimidazole. Nicotinate D-ribonucleotide + Dimethylbenzimidazole <=> Nicotinate + N1-(5-Phospho-alpha-D-ribosyl)-5,6-dimethylbenzimidazole + H+ (R04148, EC 2.4.2.21). Catalysed by nicotinate-nucleotide--dimethylbenzimidazole phosphoribosyltransferase: VVMO6_01743.
7) N1-(5-Phospho-alpha-D-ribosyl)-5,6-dimethylbenzimidazole => alpha-Ribazole. N1-(5-Phospho-alpha-D-ribosyl)-5,6-dimethylbenzimidazole + H2O <=> alpha-Ribazole + Orthophosphate (R04594, EC 3.1.3.73). Catalysed by alpha-ribazole phosphatase: VVMO6_01740.
8) Adenosine-GDP-cobinamide + alpha-Ribazole => Cobamide coenzyme. Cobamide coenzyme + GMP <=> Adenosine-GDP-cobinamide + alpha-Ribazole (R05223, EC 2.7.8.26). Catalysed by adenosylcobinamide-GDP ribazoletransferase: VVMO6_01742.

## Riboflavin biosynthesis, plants and bacteria, GTP => riboflavin/FMN/FAD (module M00125, complete in this genome)
1) GTP => 2,5-Diamino-6-(5-phospho-D-ribosylamino)pyrimidin-4(3H)-one. GTP + 4 H2O <=> Formate + 2,5-Diamino-6-(5-phospho-D-ribosylamino)pyrimidin-4(3H)-one + 2 Orthophosphate (R00425, EC 3.5.4.25). Catalysed by GTP cyclohydrolase II: VVMO6_01108, VVMO6_02987; 3,4-dihydroxy 2-butanone 4-phosphate synthase / GTP cyclohydrolase II: VVMO6_02358.
2) 2,5-Diamino-6-(5-phospho-D-ribosylamino)pyrimidin-4(3H)-one => 5-Amino-6-(5'-phosphoribosylamino)uracil. 2,5-Diamino-6-(5-phospho-D-ribosylamino)pyrimidin-4(3H)-one + H2O <=> 5-Amino-6-(5'-phosphoribosylamino)uracil + Ammonia (R03459, EC 3.5.4.26). Catalysed by diaminohydroxyphosphoribosylaminopyrimidine deaminase / 5-amino-6-(5-phosphoribosylamino)uracil reductase: VVMO6_02360.
3) 5-Amino-6-(5'-phosphoribosylamino)uracil => 5-Amino-6-(5'-phospho-D-ribitylamino)uracil. 5-Amino-6-(5'-phospho-D-ribitylamino)uracil + NADP+ <=> 5-Amino-6-(5'-phosphoribosylamino)uracil + NADPH + H+ (R03458, EC 1.1.1.193). Catalysed by diaminohydroxyphosphoribosylaminopyrimidine deaminase / 5-amino-6-(5-phosphoribosylamino)uracil reductase: VVMO6_02360.
4) 5-Amino-6-(5'-phospho-D-ribitylamino)uracil => 5-Amino-6-(1-D-ribitylamino)uracil. 5-Amino-6-(5'-phospho-D-ribitylamino)uracil + H2O <=> 5-Amino-6-(1-D-ribitylamino)uracil + Orthophosphate (R07280, EC 3.1.3.104). Catalysed by FMN hydrolase / 5-amino-6-(5-phospho-D-ribitylamino)uracil phosphatase: VVMO6_00106.
5) New starting compound: D-Ribulose 5-phosphate => L-3,4-Dihydroxybutan-2-one 4-phosphate. D-Ribulose 5-phosphate <=> L-3,4-Dihydroxybutan-2-one 4-phosphate + Formate (R07281, EC 4.1.99.12). Catalysed by 3,4-dihydroxy 2-butanone 4-phosphate synthase: VVMO6_03219; 3,4-dihydroxy 2-butanone 4-phosphate synthase / GTP cyclohydrolase II: VVMO6_02358.
6) 5-Amino-6-(1-D-ribitylamino)uracil + L-3,4-Dihydroxybutan-2-one 4-phosphate => 6,7-Dimethyl-8-(D-ribityl)lumazine. 5-Amino-6-(1-D-ribitylamino)uracil + L-3,4-Dihydroxybutan-2-one 4-phosphate <=> 6,7-Dimethyl-8-(D-ribityl)lumazine + 2 H2O + Orthophosphate (R04457, EC 2.5.1.78). Catalysed by 6,7-dimethyl-8-ribityllumazine synthase: VVMO6_02357.
7) 6,7-Dimethyl-8-(D-ribityl)lumazine => Riboflavin. 2 6,7-Dimethyl-8-(D-ribityl)lumazine <=> Riboflavin + 5-Amino-6-(1-D-ribitylamino)uracil (R00066, EC 2.5.1.9). Catalysed by riboflavin synthase: VVMO6_01466, VVMO6_02359.
8) Riboflavin => FMN. ATP + Riboflavin <=> ADP + FMN (R00549, EC 2.7.1.26). Catalysed by riboflavin kinase / FMN adenylyltransferase: VVMO6_02504.
9) FMN => FAD. ATP + FMN <=> Diphosphate + FAD (R00161, EC 2.7.7.2). Catalysed by riboflavin kinase / FMN adenylyltransferase: VVMO6_02504.

## Menaquinone biosynthesis, chorismate (+ polyprenyl-PP) => menaquinol (module M00116, complete in this genome)
1) Chorismate <=> Isochorismate (R01717, EC 5.4.4.2). Catalysed by menaquinone-specific isochorismate synthase: VVMO6_02112.
2) Isochorismate => 2-Succinyl-5-enolpyruvyl-6-hydroxy-3-cyclohexene-1-carboxylate. Isochorismate + 2-Oxoglutarate <=> 2-Succinyl-5-enolpyruvyl-6-hydroxy-3-cyclohexene-1-carboxylate + CO2 (R08165, EC 2.2.1.9). Catalysed by 2-succinyl-5-enolpyruvyl-6-hydroxy-3-cyclohexene-1-carboxylate synthase: VVMO6_02111.
3) 2-Succinyl-5-enolpyruvyl-6-hydroxy-3-cyclohexene-1-carboxylate => (1R,6R)-6-Hydroxy-2-succinylcyclohexa-2,4-diene-1-carboxylate. 2-Succinyl-5-enolpyruvyl-6-hydroxy-3-cyclohexene-1-carboxylate <=> (1R,6R)-6-Hydroxy-2-succinylcyclohexa-2,4-diene-1-carboxylate + Pyruvate (R08166, EC 4.2.99.20). Catalysed by 2-succinyl-6-hydroxy-2,4-cyclohexadiene-1-carboxylate synthase: VVMO6_02110.
4) (1R,6R)-6-Hydroxy-2-succinylcyclohexa-2,4-diene-1-carboxylate => 2-Succinylbenzoate. 2-Succinylbenzoate + H2O <=> (1R,6R)-6-Hydroxy-2-succinylcyclohexa-2,4-diene-1-carboxylate (R04031, EC 4.2.1.113). Catalysed by o-succinylbenzoate synthase: VVMO6_02108.
5) 2-Succinylbenzoate => 2-Succinylbenzoyl-CoA. ATP + 2-Succinylbenzoate + CoA <=> AMP + Diphosphate + 2-Succinylbenzoyl-CoA (R04030, EC 6.2.1.26). Catalysed by o-succinylbenzoate---CoA ligase: VVMO6_02107.
6) 2-Succinylbenzoyl-CoA => 1,4-Dihydroxy-2-naphthoyl-CoA. 2-Succinylbenzoyl-CoA <=> 1,4-Dihydroxy-2-naphthoyl-CoA + H2O (R07263, EC 4.1.3.36). Catalysed by naphthoate synthase: VVMO6_02109.
7) 1,4-Dihydroxy-2-naphthoyl-CoA => 1,4-Dihydroxy-2-naphthoate. 1,4-Dihydroxy-2-naphthoyl-CoA + H2O <=> 1,4-Dihydroxy-2-naphthoate + CoA (R07262, EC 3.1.2.28). Catalysed by 1,4-dihydroxy-2-naphthoyl-CoA hydrolase: VVMO6_03744.
8) 1,4-Dihydroxy-2-naphthoate + all-trans-Polyprenyl diphosphate => Demethylmenaquinol. all-trans-Polyprenyl diphosphate + 1,4-Dihydroxy-2-naphthoate <=> Demethylmenaquinol + Diphosphate + CO2 (R10757, EC 2.5.1.74). Catalysed by 1,4-dihydroxy-2-naphthoate polyprenyltransferase: VVMO6_00296.
9) Demethylmenaquinol => Menaquinol. Demethylmenaquinol + S-Adenosyl-L-methionine <=> Menaquinol + S-Adenosyl-L-homocysteine (R09736, EC 2.1.1.163). Catalysed by demethylmenaquinone methyltransferase / 2-methoxy-6-polyprenyl-1,4-benzoquinol methylase: VVMO6_02904.

## Tetrahydrofolate biosynthesis, GTP => THF (module M00126, complete in this genome)
1) GTP => Formamidopyrimidine nucleoside triphosphate. GTP + H2O <=> Formamidopyrimidine nucleoside triphosphate (R00428, EC 3.5.4.16). Catalysed by GTP cyclohydrolase IA: VVMO6_04005.
2) Formamidopyrimidine nucleoside triphosphate => 2,5-Diaminopyrimidine nucleoside triphosphate. Formamidopyrimidine nucleoside triphosphate + H2O <=> 2,5-Diaminopyrimidine nucleoside triphosphate + Formate (R05046, EC 3.5.4.16). Catalysed by GTP cyclohydrolase IA: VVMO6_04005.
3) 2,5-Diaminopyrimidine nucleoside triphosphate <=> 2,5-Diamino-6-(5'-triphosphoryl-3',4'-trihydroxy-2'-oxopentyl)-amino-4-oxopyrimidine (R05048, EC 3.5.4.16). Catalysed by GTP cyclohydrolase IA: VVMO6_04005.
4) 2,5-Diamino-6-(5'-triphosphoryl-3',4'-trihydroxy-2'-oxopentyl)-amino-4-oxopyrimidine => 7,8-Dihydroneopterin 3'-triphosphate. 7,8-Dihydroneopterin 3'-triphosphate + H2O <=> 2,5-Diamino-6-(5'-triphosphoryl-3',4'-trihydroxy-2'-oxopentyl)-amino-4-oxopyrimidine (R04639, EC 3.5.4.16). Catalysed by GTP cyclohydrolase IA: VVMO6_04005.
5) 7,8-Dihydroneopterin 3'-triphosphate => Dihydroneopterin phosphate. 7,8-Dihydroneopterin 3'-triphosphate + H2O <=> Dihydroneopterin phosphate + Diphosphate (R04638, EC 3.6.1.67). Catalysed by dihydroneopterin triphosphate diphosphatase: VVMO6_03603.
6) Dihydroneopterin phosphate => 7,8-Dihydroneopterin. Reaction R04621.
Alternative to steps 5-6: 7,8-Dihydroneopterin 3'-triphosphate => 7,8-Dihydroneopterin. 7,8-Dihydroneopterin 3'-triphosphate + 3 H2O <=> 7,8-Dihydroneopterin + 3 Orthophosphate (R04620, EC 3.1.3.1). Catalysed by alkaline phosphatase: VVMO6_00899.
7) 7,8-Dihydroneopterin => 6-(Hydroxymethyl)-7,8-dihydropterin. 7,8-Dihydroneopterin <=> Glycolaldehyde + 6-(Hydroxymethyl)-7,8-dihydropterin (R03504, EC 4.1.2.25). Catalysed by 7,8-dihydroneopterin aldolase/epimerase/oxygenase: VVMO6_02622.
8) 6-(Hydroxymethyl)-7,8-dihydropterin => 6-Hydroxymethyl-7,8-dihydropterin diphosphate. ATP + 6-(Hydroxymethyl)-7,8-dihydropterin <=> AMP + 6-Hydroxymethyl-7,8-dihydropterin diphosphate (R03503, EC 2.7.6.3). Catalysed by 2-amino-4-hydroxy-6-hydroxymethyldihydropteridine diphosphokinase: VVMO6_00543, VVMO6_02621.
9) From the product of step 7: 6-(Hydroxymethyl)-7,8-dihydropterin => Dihydropteroate. 6-(Hydroxymethyl)-7,8-dihydropterin + 4-Aminobenzoate <=> Dihydropteroate + H2O (R03066, EC 2.5.1.15). Catalysed by dihydropteroate synthase: VVMO6_00589.
10) From the product of step 8: 6-Hydroxymethyl-7,8-dihydropterin diphosphate => Dihydropteroate. 6-Hydroxymethyl-7,8-dihydropterin diphosphate + 4-Aminobenzoate <=> Diphosphate + Dihydropteroate (R03067, EC 2.5.1.15). Catalysed by dihydropteroate synthase: VVMO6_00589.
11) Dihydropteroate => Dihydrofolate. ATP + Dihydropteroate + L-Glutamate <=> ADP + Orthophosphate + Dihydrofolate (R02237, EC 6.3.2.12, 6.3.2.17). Catalysed by dihydrofolate synthase / folylpolyglutamate synthase: VVMO6_00876.
12) Dihydrofolate <=> Tetrahydrofolate. Tetrahydrofolate + NAD+ <=> Dihydrofolate + NADH + H+ (R00936, EC 1.5.1.3). Catalysed by dihydrofolate reductase: VVMO6_02662. Alternatively: Tetrahydrofolate + NADP+ <=> Dihydrofolate + NADPH + H+ (R00939, EC 1.5.1.3). Catalysed by dihydrofolate reductase: VVMO6_02662.

## Thiamine biosynthesis, prokaryotes, AIR (+ DXP/tyrosine) => TMP/TPP (module M00127, complete in this genome)
1) Sulfur-carrier protein => Adenylyl-[sulfur-carrier protein]. Sulfur-carrier protein + ATP <=> Adenylyl-[sulfur-carrier protein] + Diphosphate (R07459, EC 2.7.7.73). Catalysed by sulfur carrier protein ThiS adenylyltransferase: VVMO6_02940.
2) Adenylyl-[sulfur-carrier protein] => Thiocarboxy-[sulfur-carrier protein]. [Enzyme]-S-sulfanylcysteine + Adenylyl-[sulfur-carrier protein] + Reduced acceptor <=> AMP + Thiocarboxy-[sulfur-carrier protein] + [Enzyme]-cysteine + Acceptor (R07461, EC 2.8.1.4). Catalysed by tRNA uracil 4-sulfurtransferase: VVMO6_02348.
3) New starting compound: L-Tyrosine => Iminoglycine. L-Tyrosine + S-Adenosyl-L-methionine + Reduced acceptor <=> Iminoglycine + 4-Cresol + 5'-Deoxyadenosine + L-Methionine + Acceptor (R10246, EC 4.1.99.19). Catalysed by 2-iminoacetate synthase: VVMO6_02937.
4) 1-Deoxy-D-xylulose 5-phosphate + Iminoglycine + Thiocarboxy-[sulfur-carrier protein] => 2-[(2R,5Z)-2-Carboxy-4-methylthiazol-5(2H)-ylidene]ethyl phosphate. 1-Deoxy-D-xylulose 5-phosphate + Iminoglycine + Thiocarboxy-[sulfur-carrier protein] <=> 2-[(2R,5Z)-2-Carboxy-4-methylthiazol-5(2H)-ylidene]ethyl phosphate + Sulfur-carrier protein + 2 H2O (R10247, EC 2.8.1.10). Catalysed by thiazole synthase: VVMO6_02938.
5) 2-[(2R,5Z)-2-Carboxy-4-methylthiazol-5(2H)-ylidene]ethyl phosphate => 2-(2-Carboxy-4-methylthiazol-5-yl)ethyl phosphate. Reaction R09977.
6) New starting compound: Aminoimidazole ribotide => 4-Amino-2-methyl-5-(phosphooxymethyl)pyrimidine. Aminoimidazole ribotide + S-Adenosyl-L-methionine <=> 4-Amino-2-methyl-5-(phosphooxymethyl)pyrimidine + 5'-Deoxyadenosine + L-Methionine + Formate + CO (R03472, EC 4.1.99.17). Catalysed by phosphomethylpyrimidine synthase: VVMO6_02942.
7) 4-Amino-2-methyl-5-(phosphooxymethyl)pyrimidine => 4-Amino-5-hydroxymethyl-2-methylpyrimidine diphosphate. ATP + 4-Amino-2-methyl-5-(phosphooxymethyl)pyrimidine <=> ADP + 4-Amino-5-hydroxymethyl-2-methylpyrimidine diphosphate (R04509, EC 2.7.4.7). Catalysed by hydroxymethylpyrimidine/phosphomethylpyrimidine kinase: VVMO6_03225.
8) 4-Amino-5-hydroxymethyl-2-methylpyrimidine diphosphate + 2-(2-Carboxy-4-methylthiazol-5-yl)ethyl phosphate => Thiamin monophosphate. 4-Amino-5-hydroxymethyl-2-methylpyrimidine diphosphate + 2-(2-Carboxy-4-methylthiazol-5-yl)ethyl phosphate <=> Thiamin monophosphate + Diphosphate + CO2 (R10712, EC 2.5.1.3). Catalysed by thiamine-phosphate pyrophosphorylase: VVMO6_02941.
9) Thiamin monophosphate => Thiamin diphosphate. ATP + Thiamin monophosphate <=> ADP + Thiamin diphosphate (R00617, EC 2.7.4.16). Catalysed by thiamine-monophosphate kinase: VVMO6_02355.

## Ubiquinone biosynthesis, prokaryotes, chorismate (+ polyprenyl-PP) => ubiquinol (module M00117, complete in this genome)
1) Chorismate <=> 4-Hydroxybenzoate. 4-Hydroxybenzoate + Pyruvate <=> Chorismate (R01302, EC 4.1.3.40). Catalysed by chorismate lyase: VVMO6_00136.
2) 4-Hydroxybenzoate + all-trans-Polyprenyl diphosphate => 4-Hydroxy-3-polyprenylbenzoate. all-trans-Polyprenyl diphosphate + 4-Hydroxybenzoate <=> 4-Hydroxy-3-polyprenylbenzoate + Diphosphate (R05000, EC 2.5.1.39). Catalysed by 4-hydroxybenzoate polyprenyltransferase: VVMO6_00137.
3) 4-Hydroxy-3-polyprenylbenzoate => 2-Polyprenylphenol. 2-Polyprenylphenol + CO2 <=> 4-Hydroxy-3-polyprenylbenzoate (R04985, EC 4.1.1.98). Catalysed by 4-hydroxy-3-polyprenylbenzoate decarboxylase: VVMO6_02914; flavin prenyltransferase: VVMO6_02699.
4) 2-Polyprenylphenol => 2-Polyprenyl-6-hydroxyphenol. 2-Polyprenylphenol + NADPH + H+ + Oxygen <=> 2-Polyprenyl-6-hydroxyphenol + NADP+ + H2O (R08768, EC 1.14.13.240). Catalysed by 2-polyprenylphenol 6-hydroxylase: VVMO6_00461.
5) 2-Polyprenyl-6-hydroxyphenol => 2-Polyprenyl-6-methoxyphenol. 2-Polyprenyl-6-hydroxyphenol + S-Adenosyl-L-methionine <=> 2-Polyprenyl-6-methoxyphenol + S-Adenosyl-L-homocysteine (R08769, EC 2.1.1.222). Catalysed by 2-polyprenyl-6-hydroxyphenyl methylase / 3-demethylubiquinone-9 3-methyltransferase: VVMO6_01972.
6) 2-Polyprenyl-6-methoxyphenol => 2-Methoxy-6-all-trans-polyprenyl-1,4-benzoquinol. Reaction R12658.
7) 2-Methoxy-6-all-trans-polyprenyl-1,4-benzoquinol => 5-Methoxy-2-methyl-3-(all-trans-polyprenyl)benzene-1,4-diol. S-Adenosyl-L-methionine + 2-Methoxy-6-all-trans-polyprenyl-1,4-benzoquinol <=> S-Adenosyl-L-homocysteine + 5-Methoxy-2-methyl-3-(all-trans-polyprenyl)benzene-1,4-diol (R09737, EC 2.1.1.201). Catalysed by demethylmenaquinone methyltransferase / 2-methoxy-6-polyprenyl-1,4-benzoquinol methylase: VVMO6_02904.
8) 5-Methoxy-2-methyl-3-(all-trans-polyprenyl)benzene-1,4-diol => 3-Demethylubiquinol. 5-Methoxy-2-methyl-3-(all-trans-polyprenyl)benzene-1,4-diol + Reduced acceptor + Oxygen <=> 3-Demethylubiquinol + Acceptor + H2O (R12067, EC 1.14.99.60). Catalysed by 3-demethoxyubiquinol 3-hydroxylase: VVMO6_02300.
9) 3-Demethylubiquinol => Ubiquinol. S-Adenosyl-L-methionine + 3-Demethylubiquinol <=> S-Adenosyl-L-homocysteine + Ubiquinol (R12657, EC 2.1.1.64). Catalysed by 2-polyprenyl-6-hydroxyphenyl methylase / 3-demethylubiquinone-9 3-methyltransferase: VVMO6_01972.

## Pyridoxal phosphate biosynthesis, erythrose-4P => pyridoxal-P (module M00124, complete in this genome)
1) D-Erythrose 4-phosphate <=> 4-Phospho-D-erythronate. D-Erythrose 4-phosphate + NAD+ + H2O <=> 4-Phospho-D-erythronate + NADH + H+ (R01825, EC 1.2.1.72). Catalysed by D-erythrose 4-phosphate dehydrogenase: VVMO6_00447.
2) 4-Phospho-D-erythronate <=> 2-Oxo-3-hydroxy-4-phosphobutanoate. 4-Phospho-D-erythronate + NAD+ <=> 2-Oxo-3-hydroxy-4-phosphobutanoate + NADH + H+ (R04210, EC 1.1.1.290). Catalysed by erythronate-4-phosphate dehydrogenase: VVMO6_00871.
3) 2-Oxo-3-hydroxy-4-phosphobutanoate <=> O-Phospho-4-hydroxy-L-threonine. O-Phospho-4-hydroxy-L-threonine + 2-Oxoglutarate <=> 2-Oxo-3-hydroxy-4-phosphobutanoate + L-Glutamate (R05085, EC 2.6.1.52). Catalysed by phosphoserine aminotransferase: VVMO6_01765.
4) O-Phospho-4-hydroxy-L-threonine => 2-Amino-3-oxo-4-phosphonooxybutyrate. O-Phospho-4-hydroxy-L-threonine + NAD+ <=> 2-Amino-3-oxo-4-phosphonooxybutyrate + NADH + H+ (R05681, EC 1.1.1.262). Catalysed by 4-hydroxythreonine-4-phosphate dehydrogenase: VVMO6_02658.
5) 2-Amino-3-oxo-4-phosphonooxybutyrate => 3-Amino-2-oxopropyl phosphate. 2-Amino-3-oxo-4-phosphonooxybutyrate <=> 3-Amino-2-oxopropyl phosphate + CO2 (R07406, EC 1.1.1.262). Catalysed by 4-hydroxythreonine-4-phosphate dehydrogenase: VVMO6_02658.
6) 3-Amino-2-oxopropyl phosphate => Pyridoxine phosphate. 3-Amino-2-oxopropyl phosphate + 1-Deoxy-D-xylulose 5-phosphate <=> Pyridoxine phosphate + Orthophosphate + 2 H2O (R05838, EC 2.6.99.2). Catalysed by pyridoxine 5-phosphate synthase: VVMO6_00477.
7) Pyridoxine phosphate => Pyridoxal phosphate. Pyridoxine phosphate + Oxygen <=> Hydrogen peroxide + Pyridoxal phosphate (R00278, EC 1.4.3.5). Catalysed by pyridoxamine 5'-phosphate oxidase: VVMO6_04513.

## Pyrimidine ribonucleotide biosynthesis, UMP => UDP/UTP,CDP/CTP (module M00052, complete in this genome)
1) UMP <=> UDP. ATP + UMP <=> ADP + UDP (R00158, EC 2.7.4.22). Catalysed by uridylate kinase: VVMO6_00748.
2) UDP <=> UTP. ATP + UDP <=> ADP + UTP (R00156, EC 2.7.4.6). Catalysed by nucleoside-diphosphate kinase: VVMO6_02431.
3) UTP => CTP. ATP + UTP + Ammonia <=> ADP + Orthophosphate + CTP (R00571, EC 6.3.4.2). Catalysed by CTP synthase: VVMO6_00487. Alternatively: ATP + UTP + L-Glutamine + H2O <=> ADP + Orthophosphate + CTP + L-Glutamate (R00573, EC 6.3.4.2). Catalysed by CTP synthase: VVMO6_00487.
4) CTP <=> CDP. ATP + CDP <=> ADP + CTP (R00570, EC 2.7.4.6). Catalysed by nucleoside-diphosphate kinase: VVMO6_02431.

## NAD biosynthesis, aspartate => quinolinate => NAD (module M00115, complete in this genome)
1) L-Aspartate => Iminoaspartate. L-Aspartate + Oxygen <=> Iminoaspartate + Hydrogen peroxide (R00481, EC 1.4.3.16). Catalysed by L-aspartate oxidase: VVMO6_00467.
2) Iminoaspartate => Quinolinate. Quinolinate + 2 H2O + Orthophosphate <=> Iminoaspartate + Glycerone phosphate (R04292, EC 2.5.1.72). Catalysed by quinolinate synthase: VVMO6_01039.
